# Cardiolipin Biosynthesis CL(15:0/15:1(11Z)/18:0/20:1(11Z)) (PW011567)

Organism: Saccharomyces cerevisiae S288C
Source: YMDB

## Reactions of these enzymes among the pathway's metabolites
1. PA(15:0/15:1(11Z)) + Hydrogen Ion + Cytidine triphosphate => Pyrophosphate + CDP-DG(15:0/15:1(11Z)); enzyme: Phosphatidate cytidylyltransferase (CDS1), Phosphatidate cytidylyltransferase, mitochondrial (TAM41)
2. CDP-DG(15:0/15:1(11Z)) + Glycerol 3-phosphate => PGP(15:0/15:1(11Z)) + Hydrogen Ion + Cytidine monophosphate; enzyme: CDP-diacylglycerol--glycerol-3-phosphate 3-phosphatidyltransferase (PGS1)
3. PGP(15:0/15:1(11Z)) + Water => Phosphate + PG(15:0/15:1(11Z)); enzyme: Phosphatidylglycerophosphatase GEP4, mitochondrial (GEP4)
4. PG(15:0/15:1(11Z)) + CDP-DG(18:0/20:1(11Z)) => Cytidine monophosphate + Hydrogen Ion + CL(15:0/15:1(11Z)/18:0/20:1(11Z)); enzyme: Cardiolipin synthase (CRD1)
5. CL(15:0/15:1(11Z)/18:0/20:1(11Z)) => 1-MLCL(0:0/16:0/16:0/16:0); enzyme: Cld1p (N1P9W4)
6. 2-MLCL(16:0/16:0/16:0/0:0) => CL(15:0/15:1(11Z)/18:0/20:1(11Z)); enzyme: Taz1p (N1NWI7)

## Proteins
Probable 1-acyl-sn-glycerol-3-phosphate acyltransferase (SLC1, YDL052C, P33333); Glycerol-3-phosphate O-acyltransferase 1 (GPT1, YBL011W, P32784); Glycerol-3-phosphate O-acyltransferase 2 (GPT2, YKR067W, P36148); Lysophospholipid acyltransferase (ALE1, YOR175C, Q08548); CDP-diacylglycerol--glycerol-3-phosphate 3-phosphatidyltransferase (PGS1, YCL004W, P25578); Phosphatidate cytidylyltransferase (CDS1, YBR029C, P38221); Cardiolipin synthase (CRD1, YDL142C, Q07560); Lipase 5 (TGL5, YOR081C, Q12043); Lipase 4 (TGL4, YKR089C, P36165); Phosphatidylglycerophosphatase GEP4, mitochondrial (GEP4, YHR100C, P38812); Taz1p (N1NWI7); Cld1p (N1P9W4); Mitochondrial distribution and morphology protein 35 (MDM35, YKL053C-A, O60200); Mitochondrial distribution and morphology protein 10 (MDM10, YAL010C, P18409); Maintenance of mitochondrial morphology protein 1 (MMM1, YLL006W, P41800); Mitochondrial distribution and morphology protein 34 (MDM34, YGL219C, P53083); Phosphatidate cytidylyltransferase, mitochondrial (TAM41, YGR046W, P53230); Protein UPS1, mitochondrial (UPS1, YLR193C, Q05776); Lysophosphatidic acid:oleoyl-CoA acyltransferase 1 (LOA1, YPR139C, Q06508); Mitochondrial distribution and morphology protein 12 (MDM12, YOL009C, Q92328)

## Metabolites
Coenzyme A; Glycerol 3-phosphate; Pyrophosphate; LPA(16:0/0:0); Cytidine triphosphate; Palmityl-CoA; Dihydroxyacetone phosphate; Cytidine monophosphate; NADPH; NADP; hexadec-2-enoyl-CoA; palmitoyl-CoA; hydron; water; phosphate; PA(16:0/16:1(9Z)); CL(15:0/15:1(11Z)/18:0/20:1(11Z)); 1-MLCL(0:0/16:0/16:0/16:0); 2-MLCL(16:0/16:0/16:0/0:0); CDP-DG(15:0/15:1(11Z)); CDP-DG(18:0/20:1(11Z)); PA(15:0/15:1(11Z)); PGP(15:0/15:1(11Z)); PG(15:0/15:1(11Z)); Glycerone phosphate